One subsystem of Path2Models BMID000000142289, a genome-scale metabolic model of Mycoplasma leachii (strain 99/014/6): 5 reactions and 6 genes.
The model assigns no subsystems; reactions are grouped by the KEGG pathway of their KEGG reaction, so a group may be only a fragment of its pathway. Arrows are two-way because the pipeline did not curate directions.

1. acyl-CoA:1-acyl-sn-glycerol-3-phosphate 2-O-acyltransferase, EC 2.3.1.51
   a 1,2-diacylglycerol-3-phosphate + CoA <=> 1-acyl-sn-glycerol 3-phosphate + acyl-CoA  (intracellular)
   Genes: MLEA_002160

2. acyl-CoA:sn-glycerol-3-phosphate 1-O-acyltransferase, EC 2.3.1.15
   CoA + 1-acyl-sn-glycerol 3-phosphate <=> acyl-CoA + sn-glycerol 3-phosphate(2-)  (intracellular)
   Genes: MLEA_003050 or MLEA_003720

3. ATP:glycerol 3-phosphotransferase, EC 2.7.1.30
   H(+) + sn-glycerol 3-phosphate(2-) + ADP <=> ATP + alditol  (intracellular)
   Genes: MLEA_004700

4. sn-glycerol-3-phosphate phosphohydrolase, EC 3.1.3.21
   H2O + sn-glycerol 3-phosphate(2-) <=> alditol + phosphate  (intracellular)
   Genes: MLEA_004700

5. ATP:glycerone phosphotransferase, EC 2.7.1.29
   H(+) + ADP + glycerone phosphate <=> ATP + glycerone  (intracellular)
   Genes: MLEA_004890 or MLEA_006760

Subsystem: Glycerolipid metabolism